One subsystem of iMM904 (hongzhonglu/Unified_Yeast_GEMs_Database), a genome-scale metabolic model of Saccharomyces cerevisiae S288C: 9 reactions and 2 genes.

1. O Phospho 4 hydroxy L threonine2 oxoglutarate aminotransferase, EC 2.6.1.52
   L Glutamate + 2 Oxo 3 hydroxy 4 phosphobutanoate ⇌ 2 Oxoglutarate + O Phospho 4 hydroxy L threonine  (cytosol)
   Genes: SER1 [YOR184W]

2. pyridoxine kinase, EC 2.7.1.35
   ATP + Pyridoxine → ADP + H + Pyridoxine 5 phosphate  (cytosol)

3. pyridoxine 5 phosphate oxidase, EC 1.4.3.5
   O2 + Pyridoxine 5 phosphate ⇌ Hydrogen peroxide + Pyridoxal 5 phosphate  (cytosol)
   Genes: PDX3 [YBR035C]

4. pyridoxine oxidase, EC 1.4.3.5
   O2 + Pyridoxine ⇌ Hydrogen peroxide + Pyridoxal  (cytosol)
   Genes: PDX3 [YBR035C]

5. pyridoxal kinase, EC 2.7.1.35
   ATP + Pyridoxal → ADP + H + Pyridoxal 5 phosphate  (cytosol)

6. pyridoxal oxidase, EC 1.4.3.5
   2 H2O + Ammonium + 0.5 O2 + Pyridoxal ⇌ 2 Hydrogen peroxide + Pyridoxamine  (cytosol)
   Genes: PDX3 [YBR035C]

7. pyridoxamine kinase, EC 2.7.1.35
   ATP + Pyridoxamine → ADP + H + Pyridoxamine 5 phosphate  (cytosol)

8. hypothetical enyme, EC 3.1.3.74
   H2O + Pyridoxamine 5 phosphate → Phosphate + Pyridoxamine  (cytosol)

9. pyridoxamine 5 phosphate oxidase, EC 1.4.3.5
   H2O + O2 + Pyridoxamine 5 phosphate → Hydrogen peroxide + Ammonium + Pyridoxal 5 phosphate  (cytosol)
   Genes: PDX3 [YBR035C]

Subsystem: Pyridoxine Metabolism